Organism: Escherichia coli K-12 MG1655
Source: ECMDB

Pathway: phospholipid biosynthesis CDP-DG(14:0/15:0) 1441124838----------delete (PW001856)